A KEGG organism pathway
Organism: Corynebacterium pseudotuberculosis Cp162 (Prokaryotes > Bacteria > Actinomycetota > Corynebacterium) (part 3 of 5)
Projected from a reference pathway through KEGG orthologs, so not all of it need apply to this organism.

Reaction sequence 36
(1) Choline <=> Betaine aldehyde. Choline + Acceptor <=> Betaine aldehyde + Reduced acceptor (R01025, EC 1.1.99.1). Catalysed by choline dehydrogenase: betA (CP162_09240).
(2) Betaine aldehyde <=> Betaine. Betaine aldehyde + NAD+ + H2O <=> Betaine + NADH + 2 H+ (R02565, EC 1.2.1.8). Catalysed by betaine-aldehyde dehydrogenase: CP162_09230. Alternatively: Betaine aldehyde + NADP+ + H2O <=> Betaine + NADPH + 2 H+ (R02566, EC 1.2.1.8). Catalysed by betaine-aldehyde dehydrogenase: CP162_09230.

Reaction sequence 37
(1) Nitrate <=> Nitrite. Nitrite + Acceptor + H2O <=> Nitrate + Reduced acceptor (R00798, EC 1.7.99.-). Catalysed by nitrate reductase / nitrite oxidoreductase, alpha subunit: CP162_02010; nitrate reductase / nitrite oxidoreductase, beta subunit: narH (CP162_02005); nitrate reductase gamma subunit: narI (CP162_01995). Alternatively: Nitrate + Hydroquinone <=> Nitrite + Quinone + H2O (R09497, EC 1.7.5.1). Catalysed by nitrate reductase / nitrite oxidoreductase, alpha subunit: CP162_02010; nitrate reductase / nitrite oxidoreductase, beta subunit: narH; nitrate reductase gamma subunit: narI.
(2) Nitrite <=> Ammonia. Ammonia + 2 H2O + 6 Ferricytochrome c <=> Nitrite + 6 Ferrocytochrome c + 6 H+ (R05712, EC 1.7.2.2). Catalysed by nitrite reductase (cytochrome c-552): CP162_09560; cytochrome c nitrite reductase small subunit: nrfH (CP162_09565).

Reaction sequence 38
(1) Carbamoyl phosphate + L-Ornithine <=> L-Citrulline. Carbamoyl phosphate + L-Ornithine <=> Orthophosphate + L-Citrulline (R01398, EC 2.1.3.3). Catalysed by ornithine carbamoyltransferase: argF (CP162_06315).
(2) L-Citrulline + L-Aspartate <=> N-(L-Arginino)succinate. ATP + L-Citrulline + L-Aspartate <=> AMP + Diphosphate + N-(L-Arginino)succinate (R01954, EC 6.3.4.5). Catalysed by argininosuccinate synthase: CP162_06305.
(3) N-(L-Arginino)succinate <=> L-Arginine + Fumarate. N-(L-Arginino)succinate <=> Fumarate + L-Arginine (R01086, EC 4.3.2.1). Catalysed by argininosuccinate lyase: argH (CP162_06300).

Reaction sequence 39
(1) D-Fructose 6-phosphate <=> D-Mannose 6-phosphate. D-Mannose 6-phosphate <=> D-Fructose 6-phosphate (R00772, EC 5.3.1.8). Catalysed by mannose-6-phosphate isomerase: manA (CP162_02755).
(2) D-Mannose 6-phosphate <=> D-Mannose 1-phosphate (R01818, EC 5.4.2.8). Catalysed by phosphomannomutase: CP162_00970, CP162_02575, CP162_02745.
(3) D-Mannose 1-phosphate <=> GDP-mannose. GTP + D-Mannose 1-phosphate <=> Diphosphate + GDP-mannose (R00885, EC 2.7.7.13). Catalysed by mannose-1-phosphate guanylyltransferase: CP162_02720.

Reaction sequence 40
(1) L-Serine <=> O-Acetyl-L-serine. L-Serine + Acetyl-CoA <=> O-Acetyl-L-serine + CoA (R00586, EC 2.3.1.30). Catalysed by serine O-acetyltransferase: cysE (CP162_08785).
(2) O-Acetyl-L-serine + Hydrogen sulfide <=> L-Cysteine. O-Acetyl-L-serine + Hydrogen sulfide <=> L-Cysteine + Acetate (R00897, EC 2.5.1.47). Catalysed by cysteine synthase: cysK (CP162_08780).

Reaction sequence 41
(1) Acetyl-CoA <=> Acetyl phosphate. Acetyl-CoA + Orthophosphate <=> CoA + Acetyl phosphate (R00230, EC 2.3.1.8). Catalysed by phosphate acetyltransferase: CP162_09485.
(2) Acetyl phosphate <=> Acetate. ATP + Acetate <=> ADP + Acetyl phosphate (R00315, EC 2.7.2.1). Catalysed by acetate kinase: CP162_09480.

Reaction sequence 42
(1) Starch <=> D-Glucose 1-phosphate. Starch + Orthophosphate <=> Amylose + D-Glucose 1-phosphate (R02111, EC 2.4.1.1). Catalysed by glycogen phosphorylase: glgP (CP162_04325); 4-alpha-glucanotransferase: malQ (CP162_07850); pullulanase: pulA (CP162_03590).
(2) D-Glucose 1-phosphate <=> D-Glucose 6-phosphate (R08639, EC 5.4.2.2). Catalysed by phosphoglucomutase: CP162_08715.

Reaction sequence 43
(1) Pyruvate <=> (S)-2-Acetolactate. (S)-2-Acetolactate + CO2 <=> 2 Pyruvate (R00226, EC 2.2.1.6). Catalysed by acetolactate synthase I/III small subunit: ilvN (CP162_06640).
(2) (S)-2-Acetolactate <=> 3-Hydroxy-3-methyl-2-oxobutanoic acid (R05071, EC 1.1.1.86). Catalysed by ketol-acid reductoisomerase: ilvC (CP162_06635).
(3) 3-Hydroxy-3-methyl-2-oxobutanoic acid => (R)-2,3-Dihydroxy-3-methylbutanoate. (R)-2,3-Dihydroxy-3-methylbutanoate + NADP+ <=> 3-Hydroxy-3-methyl-2-oxobutanoic acid + NADPH + H+ (R04440, EC 1.1.1.86). Catalysed by ketol-acid reductoisomerase: ilvC.
- Alternative to steps 2-3: (S)-2-Acetolactate => (R)-2,3-Dihydroxy-3-methylbutanoate. (R)-2,3-Dihydroxy-3-methylbutanoate + NADP+ <=> (S)-2-Acetolactate + NADPH + H+ (R04439, EC 1.1.1.86). Catalysed by ketol-acid reductoisomerase: ilvC.
(4) (R)-2,3-Dihydroxy-3-methylbutanoate <=> 3-Methyl-2-oxobutanoic acid. (R)-2,3-Dihydroxy-3-methylbutanoate <=> 3-Methyl-2-oxobutanoic acid + H2O (R04441, EC 4.2.1.9). Catalysed by dihydroxy-acid dehydratase: ilvD (CP162_06660).
(5) 3-Methyl-2-oxobutanoic acid <=> L-Valine. L-Valine + 2-Oxoglutarate <=> 3-Methyl-2-oxobutanoic acid + L-Glutamate (R01214, EC 2.6.1.42). Catalysed by branched-chain amino acid aminotransferase: CP162_03900.
(6) New starting compound: 2-Oxobutanoate <=> (S)-2-Aceto-2-hydroxybutanoate. Pyruvate + 2-Oxobutanoate <=> (S)-2-Aceto-2-hydroxybutanoate + CO2 (R08648, EC 2.2.1.6). Catalysed by acetolactate synthase I/III small subunit: ilvN.
(7) (S)-2-Aceto-2-hydroxybutanoate <=> (R)-3-Hydroxy-3-methyl-2-oxopentanoate (R05069, EC 1.1.1.86). Catalysed by ketol-acid reductoisomerase: ilvC.
(8) (R)-3-Hydroxy-3-methyl-2-oxopentanoate => (R)-2,3-Dihydroxy-3-methylpentanoate. (R)-2,3-Dihydroxy-3-methylpentanoate + NADP+ <=> (R)-3-Hydroxy-3-methyl-2-oxopentanoate + NADPH + H+ (R05068, EC 1.1.1.86). Catalysed by ketol-acid reductoisomerase: ilvC.
(9) (R)-2,3-Dihydroxy-3-methylpentanoate <=> (S)-3-Methyl-2-oxopentanoic acid. (R)-2,3-Dihydroxy-3-methylpentanoate <=> (S)-3-Methyl-2-oxopentanoic acid + H2O (R05070, EC 4.2.1.9). Catalysed by dihydroxy-acid dehydratase: ilvD.
(10) (S)-3-Methyl-2-oxopentanoic acid <=> L-Isoleucine. L-Isoleucine + 2-Oxoglutarate <=> (S)-3-Methyl-2-oxopentanoic acid + L-Glutamate (R02199, EC 2.6.1.42). Catalysed by branched-chain amino acid aminotransferase: CP162_03900.

Reaction sequence 44 (genes listed for only part of it)
(1) GTP <=> Formamidopyrimidine nucleoside triphosphate. GTP + H2O <=> Formamidopyrimidine nucleoside triphosphate (R00428, EC 3.5.4.16). Catalysed by GTP cyclohydrolase IA: folE (CP162_09280).
(2) Formamidopyrimidine nucleoside triphosphate <=> 2,5-Diaminopyrimidine nucleoside triphosphate. Formamidopyrimidine nucleoside triphosphate + H2O <=> 2,5-Diaminopyrimidine nucleoside triphosphate + Formate (R05046, EC 3.5.4.16). Catalysed by GTP cyclohydrolase IA: folE.
(3) 2,5-Diaminopyrimidine nucleoside triphosphate <=> 2,5-Diamino-6-(5'-triphosphoryl-3',4'-trihydroxy-2'-oxopentyl)-amino-4-oxopyrimidine (R05048, EC 3.5.4.16). Catalysed by GTP cyclohydrolase IA: folE.
(4) 2,5-Diamino-6-(5'-triphosphoryl-3',4'-trihydroxy-2'-oxopentyl)-amino-4-oxopyrimidine <=> 7,8-Dihydroneopterin 3'-triphosphate. 7,8-Dihydroneopterin 3'-triphosphate + H2O <=> 2,5-Diamino-6-(5'-triphosphoryl-3',4'-trihydroxy-2'-oxopentyl)-amino-4-oxopyrimidine (R04639, EC 3.5.4.16). Catalysed by GTP cyclohydrolase IA: folE.
(5) 7,8-Dihydroneopterin 3'-triphosphate <=> Dihydroneopterin phosphate. Reaction R04638. No gene is listed for this step.
(6) Dihydroneopterin phosphate <=> 7,8-Dihydroneopterin. Reaction R04621. No gene is listed for this step.
(7) 7,8-Dihydroneopterin <=> 6-(Hydroxymethyl)-7,8-dihydropterin. 7,8-Dihydroneopterin <=> Glycolaldehyde + 6-(Hydroxymethyl)-7,8-dihydropterin (R03504, EC 4.1.2.25). Catalysed by 7,8-dihydroneopterin aldolase/epimerase/oxygenase: folB (CP162_09270).
(8) 6-(Hydroxymethyl)-7,8-dihydropterin <=> 6-Hydroxymethyl-7,8-dihydropterin diphosphate. ATP + 6-(Hydroxymethyl)-7,8-dihydropterin <=> AMP + 6-Hydroxymethyl-7,8-dihydropterin diphosphate (R03503, EC 2.7.6.3). Catalysed by 2-amino-4-hydroxy-6-hydroxymethyldihydropteridine diphosphokinase: folK (CP162_09265).
(9) From the product of step 7: 6-(Hydroxymethyl)-7,8-dihydropterin <=> Dihydropteroate. 6-(Hydroxymethyl)-7,8-dihydropterin + 4-Aminobenzoate <=> Dihydropteroate + H2O (R03066, EC 2.5.1.15). Catalysed by dihydropteroate synthase: folP (CP162_07190), folP (CP162_09275).
(10) From the product of step 8: 6-Hydroxymethyl-7,8-dihydropterin diphosphate <=> Dihydropteroate. 6-Hydroxymethyl-7,8-dihydropterin diphosphate + 4-Aminobenzoate <=> Diphosphate + Dihydropteroate (R03067, EC 2.5.1.15). Catalysed by dihydropteroate synthase: folP.
(11) Dihydropteroate <=> Dihydrofolate. ATP + Dihydropteroate + L-Glutamate <=> ADP + Orthophosphate + Dihydrofolate (R02237, EC 6.3.2.12, 6.3.2.17). Catalysed by dihydrofolate synthase / folylpolyglutamate synthase: CP162_08120.
(12) Dihydrofolate <=> Tetrahydrofolate. Tetrahydrofolate + NAD+ <=> Dihydrofolate + NADH + H+ (R00936, EC 1.5.1.3). Catalysed by dihydrofolate reductase: CP162_03205. Alternatively: Tetrahydrofolate + NADP+ <=> Dihydrofolate + NADPH + H+ (R00939, EC 1.5.1.3). Catalysed by dihydrofolate reductase: CP162_03205.

Reaction sequence 45
(1) Uroporphyrinogen III <=> Precorrin 2. 2 S-Adenosyl-L-methionine + Uroporphyrinogen III <=> 2 S-Adenosyl-L-homocysteine + Precorrin 2 (R03194, EC 2.1.1.107). Catalysed by uroporphyrin-III C-methyltransferase: cobA (CP162_04640); uroporphyrinogen III methyltransferase / synthase: CP162_01500.
(2) Precorrin 2 <=> Precorrin 3A. S-Adenosyl-L-methionine + Precorrin 2 <=> S-Adenosyl-L-homocysteine + Precorrin 3A + H+ (R03948, EC 2.1.1.130). Catalysed by precorrin-2 C20-methyltransferase / precorrin-3B C17-methyltransferase: cobJ (CP162_05965).
(3) Precorrin 3A <=> Precorrin 3B. Precorrin 3A + Oxygen + NADH + H+ <=> Precorrin 3B + NAD+ + H2O (R05217, EC 1.14.13.83). Catalysed by precorrin-3B synthase: CP162_05975.
(4) Precorrin 3B <=> Precorrin 4. S-Adenosyl-L-methionine + Precorrin 3B <=> S-Adenosyl-L-homocysteine + Precorrin 4 (R05180, EC 2.1.1.131). Catalysed by precorrin-2 C20-methyltransferase / precorrin-3B C17-methyltransferase: cobJ.
(5) Precorrin 4 <=> Precorrin 5. S-Adenosyl-L-methionine + Precorrin 4 <=> S-Adenosyl-L-homocysteine + Precorrin 5 (R05181, EC 2.1.1.133). Catalysed by precorrin-4/cobalt-precorrin-4 C11-methyltransferase: cobM (CP162_05955).
(6) Precorrin 5 <=> Precorrin 6X. Precorrin 6X + Acetate + S-Adenosyl-L-homocysteine <=> Precorrin 5 + S-Adenosyl-L-methionine + H2O (R05219, EC 2.1.1.152). Catalysed by precorrin-6A synthase: cobF (CP162_03195).
(7) Precorrin 6X <=> Precorrin 6Y. Precorrin 6Y + NADP+ <=> Precorrin 6X + NADPH + H+ (R05150, EC 1.3.1.54). Catalysed by precorrin-6A/cobalt-precorrin-6A reductase: CP162_05960.
(8) Precorrin 6Y <=> Precorrin 8X. 2 S-Adenosyl-L-methionine + Precorrin 6Y <=> 2 S-Adenosyl-L-homocysteine + Precorrin 8X + CO2 (R05149, EC 2.1.1.132). Catalysed by precorrin-6B C5,15-methyltransferase / cobalt-precorrin-6B C5,C15-methyltransferase: CP162_05950.
(9) Precorrin 8X <=> Hydrogenobyrinate (R05177, EC 5.4.99.61). Catalysed by precorrin-8X/cobalt-precorrin-8 methylmutase: CP162_05970.
(10) Hydrogenobyrinate <=> Hydrogenobyrinate a,c diamide. Hydrogenobyrinate + 2 L-Glutamine + 2 ATP + 2 H2O <=> Hydrogenobyrinate a,c diamide + 2 Orthophosphate + 2 L-Glutamate + 2 ADP (R05224, EC 6.3.5.9). Catalysed by cobyrinic acid a,c-diamide synthase: CP162_04620.
(11) Hydrogenobyrinate a,c diamide <=> Cob(II)yrinate a,c diamide. Hydrogenobyrinate a,c diamide + Cobalt ion + ATP + H2O <=> Cob(II)yrinate a,c diamide + Orthophosphate + ADP + H+ (R05227, EC 6.6.1.2). Catalysed by cobaltochelatase CobN: cobN (CP162_05980).

Reaction sequence 46 (genes listed for only part of it)
(1) L-Glutamate <=> L-Glutamyl-tRNA(Glu). tRNA(Glu) + L-Glutamate + ATP <=> L-Glutamyl-tRNA(Glu) + Diphosphate + AMP (R05578, EC 6.1.1.17). Catalysed by glutamyl-tRNA synthetase: CP162_00835, CP162_06580.
(2) L-Glutamyl-tRNA(Glu) <=> (S)-4-Amino-5-oxopentanoate. Reaction R04109 (CP162_01490), as in step 1 of reaction sequence 11.
(3) (S)-4-Amino-5-oxopentanoate <=> 5-Aminolevulinate. Reaction R02272 (hemL), as in step 2 of reaction sequence 11.
(4) 5-Aminolevulinate <=> Porphobilinogen. Reaction R00036 (hemB), as in step 3 of reaction sequence 11.
(5) Porphobilinogen <=> Hydroxymethylbilane. Reaction R00084 (hemC), as in step 4 of reaction sequence 11.
(6) Hydroxymethylbilane <=> Uroporphyrinogen III. Reaction R03165 (CP162_01500), as in step 5 of reaction sequence 11.
(7) Uroporphyrinogen III <=> Coproporphyrinogen III. Reaction R03197 (hemE), as in step 6 of reaction sequence 11.
(8) Coproporphyrinogen III <=> Protoporphyrinogen IX. Reaction R03220 or R06895. No gene is listed for this step.
(9) Protoporphyrinogen IX <=> Protoporphyrin. Protoporphyrinogen IX + 3 Oxygen <=> Protoporphyrin + 3 Hydrogen peroxide (R03222, EC 1.3.3.4). Catalysed by protoporphyrinogen/coproporphyrinogen III oxidase: CP162_01525.
(10) Protoporphyrin <=> Heme. Protoporphyrin + Fe2+ <=> Heme + 2 H+ (R00310, EC 4.98.1.1). Catalysed by protoporphyrin/coproporphyrin ferrochelatase: CP162_05710.

Reaction sequence 47 (genes listed for only part of it)
(1) GTP <=> 2,5-Diamino-6-(5-phospho-D-ribosylamino)pyrimidin-4(3H)-one. GTP + 4 H2O <=> Formate + 2,5-Diamino-6-(5-phospho-D-ribosylamino)pyrimidin-4(3H)-one + 2 Orthophosphate (R00425, EC 3.5.4.25). Catalysed by 3,4-dihydroxy 2-butanone 4-phosphate synthase / GTP cyclohydrolase II: CP162_05510.
(2) 2,5-Diamino-6-(5-phospho-D-ribosylamino)pyrimidin-4(3H)-one <=> 5-Amino-6-(5'-phosphoribosylamino)uracil. 2,5-Diamino-6-(5-phospho-D-ribosylamino)pyrimidin-4(3H)-one + H2O <=> 5-Amino-6-(5'-phosphoribosylamino)uracil + Ammonia (R03459, EC 3.5.4.26). Catalysed by diaminohydroxyphosphoribosylaminopyrimidine deaminase / 5-amino-6-(5-phosphoribosylamino)uracil reductase: ribD (CP162_05500).
(3) 5-Amino-6-(5'-phosphoribosylamino)uracil <=> 5-Amino-6-(5'-phospho-D-ribitylamino)uracil. 5-Amino-6-(5'-phospho-D-ribitylamino)uracil + NADP+ <=> 5-Amino-6-(5'-phosphoribosylamino)uracil + NADPH + H+ (R03458, EC 1.1.1.193). Catalysed by diaminohydroxyphosphoribosylaminopyrimidine deaminase / 5-amino-6-(5-phosphoribosylamino)uracil reductase: ribD.
(4) 5-Amino-6-(5'-phospho-D-ribitylamino)uracil <=> 5-Amino-6-(1-D-ribitylamino)uracil. Reaction R07280. No gene is listed for this step.
(5) New starting compound: D-Ribulose 5-phosphate <=> L-3,4-Dihydroxybutan-2-one 4-phosphate. D-Ribulose 5-phosphate <=> L-3,4-Dihydroxybutan-2-one 4-phosphate + Formate (R07281, EC 4.1.99.12). Catalysed by 3,4-dihydroxy 2-butanone 4-phosphate synthase / GTP cyclohydrolase II: CP162_05510.
(6) 5-Amino-6-(1-D-ribitylamino)uracil + L-3,4-Dihydroxybutan-2-one 4-phosphate <=> 6,7-Dimethyl-8-(D-ribityl)lumazine. 5-Amino-6-(1-D-ribitylamino)uracil + L-3,4-Dihydroxybutan-2-one 4-phosphate <=> 6,7-Dimethyl-8-(D-ribityl)lumazine + 2 H2O + Orthophosphate (R04457, EC 2.5.1.78). Catalysed by 6,7-dimethyl-8-ribityllumazine synthase: CP162_05515.
(7) 6,7-Dimethyl-8-(D-ribityl)lumazine <=> Riboflavin. 2 6,7-Dimethyl-8-(D-ribityl)lumazine <=> Riboflavin + 5-Amino-6-(1-D-ribitylamino)uracil (R00066, EC 2.5.1.9). Catalysed by riboflavin synthase: CP162_05505.
(8) Riboflavin <=> FMN. ATP + Riboflavin <=> ADP + FMN (R00549, EC 2.7.1.26). Catalysed by riboflavin kinase / FMN adenylyltransferase: CP162_04710.
(9) FMN <=> FAD. ATP + FMN <=> Diphosphate + FAD (R00161, EC 2.7.7.2). Catalysed by riboflavin kinase / FMN adenylyltransferase: CP162_04710.

Reaction sequence 48 (genes listed for only part of it)
(1) Chorismate <=> Isochorismate (R01717, EC 5.4.4.2). Catalysed by isochorismate synthase: CP162_06585.
(2) Isochorismate <=> 2-Succinyl-5-enolpyruvyl-6-hydroxy-3-cyclohexene-1-carboxylate. Isochorismate + 2-Oxoglutarate <=> 2-Succinyl-5-enolpyruvyl-6-hydroxy-3-cyclohexene-1-carboxylate + CO2 (R08165, EC 2.2.1.9). Catalysed by 2-succinyl-5-enolpyruvyl-6-hydroxy-3-cyclohexene-1-carboxylate synthase: CP162_01620.
(3) 2-Succinyl-5-enolpyruvyl-6-hydroxy-3-cyclohexene-1-carboxylate <=> (1R,6R)-6-Hydroxy-2-succinylcyclohexa-2,4-diene-1-carboxylate. Reaction R08166. No gene is listed for this step.
(4) (1R,6R)-6-Hydroxy-2-succinylcyclohexa-2,4-diene-1-carboxylate <=> 2-Succinylbenzoate. 2-Succinylbenzoate + H2O <=> (1R,6R)-6-Hydroxy-2-succinylcyclohexa-2,4-diene-1-carboxylate (R04031, EC 4.2.1.113). Catalysed by o-succinylbenzoate synthase: CP162_01615.
(5) 2-Succinylbenzoate <=> 2-Succinylbenzoyl-CoA. ATP + 2-Succinylbenzoate + CoA <=> AMP + Diphosphate + 2-Succinylbenzoyl-CoA (R04030, EC 6.2.1.26). Catalysed by o-succinylbenzoate---CoA ligase: CP162_01600.
(6) 2-Succinylbenzoyl-CoA <=> 1,4-Dihydroxy-2-naphthoyl-CoA. 2-Succinylbenzoyl-CoA <=> 1,4-Dihydroxy-2-naphthoyl-CoA + H2O (R07263, EC 4.1.3.36). Catalysed by naphthoate synthase: CP162_01605.
(7) 1,4-Dihydroxy-2-naphthoyl-CoA <=> 1,4-Dihydroxy-2-naphthoate. 1,4-Dihydroxy-2-naphthoyl-CoA + H2O <=> 1,4-Dihydroxy-2-naphthoate + CoA (R07262, EC 3.1.2.28). Catalysed by 1,4-dihydroxy-2-naphthoyl-CoA hydrolase: CP162_06045.
(8) 1,4-Dihydroxy-2-naphthoate + all-trans-Polyprenyl diphosphate <=> Demethylmenaquinol. all-trans-Polyprenyl diphosphate + 1,4-Dihydroxy-2-naphthoate <=> Demethylmenaquinol + Diphosphate + CO2 (R10757, EC 2.5.1.74). Catalysed by 1,4-dihydroxy-2-naphthoate polyprenyltransferase: CP162_01595.
(9) Demethylmenaquinol <=> Menaquinol. Demethylmenaquinol + S-Adenosyl-L-methionine <=> Menaquinol + S-Adenosyl-L-homocysteine (R09736, EC 2.1.1.163). Catalysed by demethylmenaquinone methyltransferase / 2-methoxy-6-polyprenyl-1,4-benzoquinol methylase: CP162_01635.

Reaction sequence 49 (genes listed for only part of it)
(1) Acetyl-CoA <=> Pyruvate. Reaction R01196 or R10866. No gene is listed for this step.
(2) Pyruvate <=> Phosphoenolpyruvate. Reaction R00199 or R00206. No gene is listed for this step.
(3) Phosphoenolpyruvate <=> Oxaloacetate. Orthophosphate + Oxaloacetate <=> H2O + Phosphoenolpyruvate + CO2 (R00345, EC 4.1.1.31). Catalysed by phosphoenolpyruvate carboxylase: CP162_05560.
- Alternative to steps 2-3: Pyruvate <=> Oxaloacetate. ATP + Pyruvate + HCO3- <=> ADP + Orthophosphate + Oxaloacetate (R00344, EC 6.4.1.1). Catalysed by pyruvate carboxylase: CP162_02590.
(4) Oxaloacetate <=> (S)-Malate. Reaction R00342 (CP162_08130), as in step 10 of reaction sequence 2.
(5) (S)-Malate <=> Fumarate. Reaction R01082 (CP162_03760), as in step 9 of reaction sequence 2.
(6) Fumarate <=> Succinate. Reaction R02164 (sdhA, CP162_01350, CP162_01340), as in step 8 of reaction sequence 2.
(7) Succinate <=> Succinyl-CoA. Reaction R00405. No gene is listed for this step.
(8) Succinyl-CoA <=> 2-Oxoglutarate. Reaction R01197. No gene is listed for this step.
(9) 2-Oxoglutarate <=> Isocitrate. Reaction R00267 (CP162_02505), as in step 3 of reaction sequence 2.
(10) Isocitrate <=> cis-Aconitate. Reaction R01900 (acnA), as in step 2 of reaction sequence 2.
(11) cis-Aconitate <=> Citrate. Reaction R01325 (acnA), as in step 2 of reaction sequence 2.
(12) Citrate <=> (3S)-Citryl-CoA. Reaction R01322. No gene is listed for this step.
(13) (3S)-Citryl-CoA <=> Oxaloacetate + Acetyl-CoA. Reaction R00354. No gene is listed for this step.

Reaction sequence 50 (genes listed for only part of it)
(1) L-Aspartate <=> 4-Phospho-L-aspartate. Reaction R00480 (CP162_01000), as in step 1 of reaction sequence 7.
(2) 4-Phospho-L-aspartate <=> L-Aspartate 4-semialdehyde. Reaction R02291 (CP162_01010), as in step 2 of reaction sequence 7.
(3) L-Aspartate 4-semialdehyde <=> L-Homoserine. Reaction R01773 (CP162_06925), as in step 3 of reaction sequence 17. Alternatively: Reaction R01775 (CP162_06925), as in step 3 of reaction sequence 17.
(4) L-Homoserine <=> O-Succinyl-L-homoserine. Succinyl-CoA + L-Homoserine <=> CoA + O-Succinyl-L-homoserine (R01777, EC 2.3.1.46). Catalysed by homoserine O-acetyltransferase/O-succinyltransferase: CP162_02465.
(5) O-Succinyl-L-homoserine <=> L-Cystathionine. Reaction R03260. No gene is listed for this step.
(6) From the product of step 3: L-Homoserine <=> O-Phospho-L-homoserine. Reaction R01771 (CP162_06920), as in step 4 of reaction sequence 17.
(7) O-Phospho-L-homoserine <=> L-Cystathionine. Reaction R13363. No gene is listed for this step.
(8) L-Cystathionine <=> L-Homocysteine. Reaction R01286. No gene is listed for this step.
(9) L-Homocysteine <=> L-Methionine. 5-Methyltetrahydrofolate + L-Homocysteine <=> Tetrahydrofolate + L-Methionine (R00946, EC 2.1.1.13). Catalysed by 5-methyltetrahydrofolate--homocysteine methyltransferase: metH (CP162_05840).

Reaction sequence 51
(1) L-Glutamine <=> Carbamoyl phosphate. 2 ATP + L-Glutamine + HCO3- + H2O <=> 2 ADP + Orthophosphate + L-Glutamate + Carbamoyl phosphate (R00575, EC 6.3.5.5). Catalysed by carbamoyl-phosphate synthase large subunit: carB (CP162_05435); carbamoyl-phosphate synthase small subunit: carA (CP162_05430).
(2) Carbamoyl phosphate <=> N-Carbamoyl-L-aspartate. Carbamoyl phosphate + L-Aspartate <=> Orthophosphate + N-Carbamoyl-L-aspartate (R01397, EC 2.1.3.2). Catalysed by aspartate carbamoyltransferase catalytic subunit: CP162_05420.
(3) N-Carbamoyl-L-aspartate <=> (S)-Dihydroorotate. (S)-Dihydroorotate + H2O <=> N-Carbamoyl-L-aspartate (R01993, EC 3.5.2.3). Catalysed by dihydroorotase: CP162_05425.
(4) (S)-Dihydroorotate <=> Orotate. (S)-Dihydroorotate + Quinone <=> Orotate + Hydroquinone (R01868, EC 1.3.5.2). Catalysed by dihydroorotate dehydrogenase: CP162_05810.
(5) Orotate + 5-Phospho-alpha-D-ribose 1-diphosphate <=> Orotidine 5'-phosphate. Orotidine 5'-phosphate + Diphosphate <=> Orotate + 5-Phospho-alpha-D-ribose 1-diphosphate (R01870, EC 2.4.2.10). Catalysed by orotate phosphoribosyltransferase: CP162_09640.
(6) Orotidine 5'-phosphate <=> UMP. Orotidine 5'-phosphate <=> UMP + CO2 (R00965, EC 4.1.1.23). Catalysed by orotidine-5'-phosphate decarboxylase: pyrF (CP162_05440).

Reaction sequence 52 (genes listed for only part of it)
(1) Nitrate <=> Nitrite. Reaction R00798 (CP162_02010, narH, narI), as in step 1 of reaction sequence 37.
(2) Nitrite <=> Nitric oxide. Nitric oxide + H2O + Ferricytochrome c <=> Nitrite + Ferrocytochrome c + H+ (R00783, EC 1.7.2.1). Catalysed by nitrite reductase (NO-forming): CP162_02990. Alternatively: Nitric oxide + H2O + Oxidized azurin <=> Nitrite + Reduced azurin + H+ (R00785, EC 1.7.2.1). Catalysed by nitrite reductase (NO-forming): CP162_02990.
(3) Nitric oxide <=> Nitrous oxide. 2 Nitric oxide + 2 Ferrocytochrome c + 2 H+ <=> Nitrous oxide + 2 Ferricytochrome c + H2O (R00294, EC 1.7.2.5). Catalysed by nitric oxide reductase subunit B: CP162_00775.
(4) Nitrous oxide <=> Nitrogen. Reaction R02804. No gene is listed for this step.

Reaction sequence 53
(1) Acetyl-CoA <=> Malonyl-CoA. ATP + Acetyl-CoA + HCO3- <=> ADP + Orthophosphate + Malonyl-CoA (R00742, EC 6.4.1.2). Catalysed by acetyl-CoA/propionyl-CoA/long-chain acyl-CoA carboxylase, biotin carboxylase, biotin carboxyl carrier protein: CP162_02605.
(2) Malonyl-CoA <=> Malonyl-[acyl-carrier protein]. Malonyl-CoA + Acyl-carrier protein <=> CoA + Malonyl-[acyl-carrier protein] (R01626, EC 2.3.1.-). Catalysed by fatty acid synthase, bacteria type: CP162_08395.
(3) From the substrate of step 1: Acetyl-CoA <=> Acetyl-[acyl-carrier protein]. Acetyl-CoA + Acyl-carrier protein <=> CoA + Acetyl-[acyl-carrier protein] (R01624, EC 2.3.1.-). Catalysed by fatty acid synthase, bacteria type: CP162_08395.
(4) Acetyl-[acyl-carrier protein] + Malonyl-[acyl-carrier protein] <=> Acetoacetyl-[acp]. Reaction R04355 (CP162_08395), as in step 1 of reaction sequence 1.

Reaction sequence 54 (genes listed for only part of it)
(1) AMP <=> IMP. Reaction R00181. No gene is listed for this step.
(2) IMP <=> Inosine. IMP + H2O <=> Inosine + Orthophosphate (R01126, EC 3.1.3.5). Catalysed by 5'-nucleotidase: CP162_07675.
(3) From the substrate of step 1: AMP <=> Adenosine. AMP + H2O <=> Adenosine + Orthophosphate (R00183, EC 3.1.3.5). Catalysed by 5'-nucleotidase: CP162_07675.
(4) Adenosine <=> Inosine. Adenosine + H2O <=> Inosine + Ammonia (R01560, EC 3.5.4.4). Catalysed by adenosine deaminase: CP162_02545; purine-nucleoside/S-methyl-5'-thioadenosine phosphorylase / adenosine deaminase: pgeF (CP162_04115).
(5) Inosine <=> Hypoxanthine. Inosine + Orthophosphate <=> Hypoxanthine + alpha-D-Ribose 1-phosphate (R01863, EC 2.4.2.1). Catalysed by purine-nucleoside phosphorylase: deoD (CP162_00955); purine-nucleoside/S-methyl-5'-thioadenosine phosphorylase / adenosine deaminase: pgeF.
(6) Hypoxanthine <=> Xanthine. Reaction R01768 or R01769. No gene is listed for this step.
(7) Xanthine <=> Urate. Reaction R02103 or R02107. No gene is listed for this step.

Reaction sequence 55
(1) Chorismate <=> Prephenate (R01715, EC 5.4.99.5). Catalysed by chorismate mutase: CP162_03280.
(2) Prephenate <=> Phenylpyruvate. Prephenate <=> Phenylpyruvate + H2O + CO2 (R01373, EC 4.2.1.51). Catalysed by prephenate dehydratase: pheA (CP162_10215).
(3) Phenylpyruvate <=> L-Phenylalanine. L-Phenylalanine + 2-Oxoglutarate <=> Phenylpyruvate + L-Glutamate (R00694, EC 2.6.1.9). Catalysed by histidinol-phosphate aminotransferase: hisC, CP162_04255, CP162_07625.

Reaction sequence 56
(1) Chorismate <=> Prephenate. Reaction R01715 (CP162_03280), as in step 1 of reaction sequence 55.
(2) Prephenate <=> 3-(4-Hydroxyphenyl)pyruvate. Prephenate + NAD+ <=> 3-(4-Hydroxyphenyl)pyruvate + CO2 + NADH + H+ (R01728, EC 1.3.1.12). Catalysed by prephenate dehydrogenase: CP162_00805.
(3) 3-(4-Hydroxyphenyl)pyruvate <=> L-Tyrosine. L-Tyrosine + 2-Oxoglutarate <=> 3-(4-Hydroxyphenyl)pyruvate + L-Glutamate (R00734, EC 2.6.1.9). Catalysed by histidinol-phosphate aminotransferase: hisC, CP162_04255, CP162_07625.

Reaction sequence 57 (genes listed for only part of it)
(1) L-Methionine <=> S-Adenosyl-L-methionine. Orthophosphate + Diphosphate + S-Adenosyl-L-methionine <=> ATP + L-Methionine + H2O (R00177, EC 2.5.1.6). Catalysed by S-adenosylmethionine synthetase: CP162_05470.
(2) S-Adenosyl-L-methionine <=> S-Adenosyl-L-homocysteine. Reaction R04858. No gene is listed for this step.
(3) S-Adenosyl-L-homocysteine <=> L-Homocysteine. S-Adenosyl-L-homocysteine + H2O <=> Adenosine + L-Homocysteine (R00192, EC 3.13.2.1). Catalysed by adenosylhomocysteinase: CP162_02775.
(4) L-Serine + L-Homocysteine <=> L-Cystathionine. L-Serine + L-Homocysteine <=> L-Cystathionine + H2O (R01290, EC 4.2.1.22). Catalysed by cystathionine beta-synthase: CP162_03140.

Reaction sequence 58 (genes listed for only part of it)
(1) UMP <=> UDP. ATP + UMP <=> ADP + UDP (R00158, EC 2.7.4.22). Catalysed by uridylate kinase: CP162_04520.
(2) UDP <=> UTP. ATP + UDP <=> ADP + UTP (R00156, EC 2.7.4.6). Catalysed by nucleoside-diphosphate kinase: CP162_08105.
(3) UTP <=> CTP. Reaction R00571 or R00573. No gene is listed for this step.
(4) CTP <=> CDP. ATP + CDP <=> ADP + CTP (R00570, EC 2.7.4.6). Catalysed by nucleoside-diphosphate kinase: CP162_08105.

Reaction sequence 59 (genes listed for only part of it)
(1) Pyruvate <=> (R)-2-Methylmalate. Reaction R07399. No gene is listed for this step.
(2) (R)-2-Methylmalate <=> 2-Methylmaleate. (R)-2-Methylmalate <=> 2-Methylmaleate + H2O (R03896, EC 4.2.1.35). Catalysed by 3-isopropylmalate/(R)-2-methylmalate dehydratase large subunit: leuC; 3-isopropylmalate/(R)-2-methylmalate dehydratase small subunit: leuD.
(3) 2-Methylmaleate <=> D-erythro-3-Methylmalate. 2-Methylmaleate + H2O <=> D-erythro-3-Methylmalate (R03898, EC 4.2.1.35). Catalysed by 3-isopropylmalate/(R)-2-methylmalate dehydratase large subunit: leuC; 3-isopropylmalate/(R)-2-methylmalate dehydratase small subunit: leuD.
(4) D-erythro-3-Methylmalate <=> 2-Oxobutanoate. 2-Oxobutanoate + CO2 + NADH + H+ <=> D-erythro-3-Methylmalate + NAD+ (R00994, EC 1.1.1.85). Catalysed by 3-isopropylmalate dehydrogenase: CP162_06610.

Reaction sequence 60 (genes listed for only part of it)
(1) D-Glucose 1-phosphate <=> ADP-glucose. ATP + D-Glucose 1-phosphate <=> Diphosphate + ADP-glucose (R00948, EC 2.7.7.27). Catalysed by glucose-1-phosphate adenylyltransferase: glgC (CP162_07150).
(2) ADP-glucose <=> Amylose. Reaction R02421. No gene is listed for this step.
(3) Amylose <=> Starch (R02110, EC 2.4.1.18). Catalysed by 1,4-alpha-glucan branching enzyme: glgB (CP162_06805).
(4) Starch <=> Maltodextrin. Starch + n H2O <=> (n+1) Maltodextrin (R11261, EC 3.2.1.68). Catalysed by isoamylase: glgX (CP162_04225).
(5) Maltodextrin <=> 1-alpha-D-[(1->4)-alpha-D-Glucosyl](n-1)-alpha-D-glucopyranoside. Reaction R01824. No gene is listed for this step.
(6) 1-alpha-D-[(1->4)-alpha-D-Glucosyl](n-1)-alpha-D-glucopyranoside <=> alpha,alpha-Trehalose. Reaction R11256. No gene is listed for this step.

Reaction sequence 61 (genes listed for only part of it)
(1) Triacylglycerol <=> 1,2-Diacyl-sn-glycerol. Triacylglycerol + H2O <=> 1,2-Diacyl-sn-glycerol + Fatty acid (R02250, EC 3.1.1.3). Catalysed by triacylglycerol lipase: CP162_00415, CP162_09010.
(2) 1,2-Diacyl-sn-glycerol <=> 1-Acylglycerol. 1,2-Diacyl-sn-glycerol + H2O <=> 1-Acylglycerol + Fatty acid (R02687, EC 3.1.1.3). Catalysed by triacylglycerol lipase: CP162_00415, CP162_09010.
(3) 1-Acylglycerol <=> Glycerol. Reaction R01351. No gene is listed for this step.

Reaction sequence 62 (genes listed for only part of it)
(1) GMP <=> Guanosine. GMP + H2O <=> Guanosine + Orthophosphate (R01227, EC 3.1.3.5). Catalysed by 5'-nucleotidase: CP162_07675.
(2) Guanosine <=> Guanine. Guanosine + Orthophosphate <=> Guanine + alpha-D-Ribose 1-phosphate (R02147, EC 2.4.2.1). Catalysed by purine-nucleoside phosphorylase: deoD; purine-nucleoside/S-methyl-5'-thioadenosine phosphorylase / adenosine deaminase: pgeF.
(3) Guanine <=> Xanthine. Reaction R01676. No gene is listed for this step.
(4) Xanthine <=> Urate. Reaction R02103 or R02107. No gene is listed for this step.

Further reactions
- Propenoyl-CoA <=> Propanoyl-CoA. Propanoyl-CoA + NADP+ <=> Propenoyl-CoA + NADPH + H+ (R00919, EC 1.3.1.-). Catalysed by acrylyl-CoA reductase (NADPH): CP162_08315.
- (3S)-Citramalyl-CoA <=> Acetyl-CoA + Pyruvate (R00237, EC 4.1.3.25). Catalysed by (S)-citramalyl-CoA lyase: CP162_05285.
- (2S)-Ethylmalonyl-CoA <=> (2R)-Ethylmalonyl-CoA (R09979, EC 5.1.99.1). Catalysed by methylmalonyl-CoA/ethylmalonyl-CoA epimerase: mce.
- 2-Oxoglutarate <=> L-Glutamate. L-Glutamate + NADP+ + H2O <=> 2-Oxoglutarate + Ammonia + NADPH + H+ (R00248, EC 1.4.1.4). Catalysed by glutamate dehydrogenase (NADP+): CP162_04355.
- D-Erythrose 4-phosphate + Glycerone phosphate <=> Sedoheptulose 1,7-bisphosphate. Sedoheptulose 1,7-bisphosphate <=> Glycerone phosphate + D-Erythrose 4-phosphate (R01829, EC 4.1.2.13). Catalysed by fructose-bisphosphate aldolase, class II: fbaA.

This pathway is Metabolic pathways - Corynebacterium pseudotuberculosis Cp162.
KEGG pathway cou01100
